Glucosinolate biosynthesis in Mycobacterium colombiense CECT 3035
Subsystem of 1041522.3 (emmamglass/ProbioticsAndWomensHealth), a genome-scale metabolic model of Mycobacterium colombiense CECT 3035. It holds 6 reactions and 2 genes.
The model file names no subsystems; reactions are grouped by the subsystem or pathway that their identifiers have in BiGG, VMH, KEGG or MetaCyc, so a group may be only a fragment of its pathway.
Identifiers like mav:MAV_3838 are KEGG genes, often of other species, which seem to stand in for this genome's matching genes.

reaction | equation | compartment | EC | gene rule | PMID
rxn13975_c: 2-(2'-methylthio)ethylmalate hydroxymutase | 2-(2'-Methylthio)ethylmalate <=> 3-(2'-Methylthio)ethylmalate | cytosol | 5.4.4.- | mav:MAV_3838 or mshg:MSG_02407 | -
rxn14156_c: 2-(3'-methylthio)heptylmalate hydroxymutase | 2-(7'-Methylthio)heptylmalate <=> 3-(7'-Methylthio)heptylmalate | cytosol | 5.4.4.- | mav:MAV_3838 or mshg:MSG_02407 | -
rxn14059_c: 2-(3'-methylthio)butylmalate hydroxymutase | 2-(4'-Methylthio)butylmalate <=> 3-(4'-Methylthio)butylmalate | cytosol | 5.4.4.- | mav:MAV_3838 or mshg:MSG_02407 | -
rxn14278_c: 2-(3'-methylthio)pentylmalate hydroxymutase | 2-(5'-Methylthio)pentylmalate <=> 3-(5'-Methylthio)pentylmalate | cytosol | 5.4.4.- | mav:MAV_3838 or mshg:MSG_02407 | -
rxn13995_c: 2-(3'-methylthio)hexylmalate hydroxymutase | 2-(6'-Methylthio)hexylmalate <=> 3-(6'-Methylthio)hexylmalate | cytosol | 5.4.4.- | mav:MAV_3838 or mshg:MSG_02407 | -
rxn14248_c: 2-(3'-methylthio)propylmalate hydroxymutase | 2-(3'-Methylthio)propylmalate <=> 3-(3'-Methylthio)propylmalate | cytosol | 5.4.4.- | mav:MAV_3838 or mshg:MSG_02407 | -